Pathway: Ubiquinone and other terpenoid-quinone biosynthesis - Yersinia pseudotuberculosis EP2/+
KEGG pathway ypr00130
Organism: Yersinia pseudotuberculosis EP2/+ (Prokaryotes > Bacteria > Enterobacteria > Yersinia)
Projected from a reference pathway through KEGG orthologs, so not all of it need apply to this organism.
Class: Metabolism > Metabolism of cofactors and vitamins

Menaquinone biosynthesis, chorismate (+ polyprenyl-PP) => menaquinol (module M00116, complete in this genome)
1. Chorismate <=> Isochorismate (R01717, EC 5.4.4.2). Catalysed by menaquinone-specific isochorismate synthase: menF (BZ20_3648).
2. Isochorismate => 2-Succinyl-5-enolpyruvyl-6-hydroxy-3-cyclohexene-1-carboxylate. Isochorismate + 2-Oxoglutarate <=> 2-Succinyl-5-enolpyruvyl-6-hydroxy-3-cyclohexene-1-carboxylate + CO2 (R08165, EC 2.2.1.9). Catalysed by 2-succinyl-5-enolpyruvyl-6-hydroxy-3-cyclohexene-1-carboxylate synthase: menD (BZ20_3649).
3. 2-Succinyl-5-enolpyruvyl-6-hydroxy-3-cyclohexene-1-carboxylate => (1R,6R)-6-Hydroxy-2-succinylcyclohexa-2,4-diene-1-carboxylate. 2-Succinyl-5-enolpyruvyl-6-hydroxy-3-cyclohexene-1-carboxylate <=> (1R,6R)-6-Hydroxy-2-succinylcyclohexa-2,4-diene-1-carboxylate + Pyruvate (R08166, EC 4.2.99.20). Catalysed by 2-succinyl-6-hydroxy-2,4-cyclohexadiene-1-carboxylate synthase: menH (BZ20_3650).
4. (1R,6R)-6-Hydroxy-2-succinylcyclohexa-2,4-diene-1-carboxylate => 2-Succinylbenzoate. 2-Succinylbenzoate + H2O <=> (1R,6R)-6-Hydroxy-2-succinylcyclohexa-2,4-diene-1-carboxylate (R04031, EC 4.2.1.113). Catalysed by o-succinylbenzoate synthase: menC (BZ20_3652).
5. 2-Succinylbenzoate => 2-Succinylbenzoyl-CoA. ATP + 2-Succinylbenzoate + CoA <=> AMP + Diphosphate + 2-Succinylbenzoyl-CoA (R04030, EC 6.2.1.26). Catalysed by o-succinylbenzoate---CoA ligase: menE (BZ20_3653).
6. 2-Succinylbenzoyl-CoA <=> 1,4-Dihydroxy-2-naphthoyl-CoA. 2-Succinylbenzoyl-CoA <=> 1,4-Dihydroxy-2-naphthoyl-CoA + H2O (R07263, EC 4.1.3.36). Catalysed by naphthoate synthase: menB (BZ20_3651).
7. 1,4-Dihydroxy-2-naphthoyl-CoA => 1,4-Dihydroxy-2-naphthoate. 1,4-Dihydroxy-2-naphthoyl-CoA + H2O <=> 1,4-Dihydroxy-2-naphthoate + CoA (R07262, EC 3.1.2.28). Catalysed by 1,4-dihydroxy-2-naphthoyl-CoA hydrolase: ydiI (BZ20_3928).
8. 1,4-Dihydroxy-2-naphthoate + all-trans-Polyprenyl diphosphate => Demethylmenaquinol. all-trans-Polyprenyl diphosphate + 1,4-Dihydroxy-2-naphthoate <=> Demethylmenaquinol + Diphosphate + CO2 (R10757, EC 2.5.1.74). Catalysed by 1,4-dihydroxy-2-naphthoate polyprenyltransferase: menA (BZ20_2027).
9. Demethylmenaquinol => Menaquinol. Demethylmenaquinol + S-Adenosyl-L-methionine <=> Menaquinol + S-Adenosyl-L-homocysteine (R09736, EC 2.1.1.163). Catalysed by demethylmenaquinone methyltransferase / 2-methoxy-6-polyprenyl-1,4-benzoquinol methylase: ubiE (BZ20_1869).

Ubiquinone biosynthesis, prokaryotes, chorismate (+ polyprenyl-PP) => ubiquinol (module M00117, complete in this genome)
1. Chorismate <=> 4-Hydroxybenzoate. 4-Hydroxybenzoate + Pyruvate <=> Chorismate (R01302, EC 4.1.3.40). Catalysed by chorismate lyase: BZ20_1746.
2. 4-Hydroxybenzoate + all-trans-Polyprenyl diphosphate => 4-Hydroxy-3-polyprenylbenzoate. all-trans-Polyprenyl diphosphate + 4-Hydroxybenzoate <=> 4-Hydroxy-3-polyprenylbenzoate + Diphosphate (R05000, EC 2.5.1.39). Catalysed by 4-hydroxybenzoate polyprenyltransferase: ubiA (BZ20_1745).
3. 4-Hydroxy-3-polyprenylbenzoate => 2-Polyprenylphenol. 2-Polyprenylphenol + CO2 <=> 4-Hydroxy-3-polyprenylbenzoate (R04985, EC 4.1.1.98). Catalysed by 4-hydroxy-3-polyprenylbenzoate decarboxylase: BZ20_1860; flavin prenyltransferase: BZ20_3599.
4. 2-Polyprenylphenol => 2-Polyprenyl-6-hydroxyphenol. 2-Polyprenylphenol + NADPH + H+ + Oxygen <=> 2-Polyprenyl-6-hydroxyphenol + NADP+ + H2O (R08768, EC 1.14.13.240). Catalysed by 2-polyprenylphenol 6-hydroxylase: BZ20_3013.
5. 2-Polyprenyl-6-hydroxyphenol => 2-Polyprenyl-6-methoxyphenol. 2-Polyprenyl-6-hydroxyphenol + S-Adenosyl-L-methionine <=> 2-Polyprenyl-6-methoxyphenol + S-Adenosyl-L-homocysteine (R08769, EC 2.1.1.222). Catalysed by 2-polyprenyl-6-hydroxyphenyl methylase / 3-demethylubiquinone-9 3-methyltransferase: ubiG (BZ20_734).
6. 2-Polyprenyl-6-methoxyphenol => 2-Methoxy-6-all-trans-polyprenyl-1,4-benzoquinol. 2-Polyprenyl-6-methoxyphenol + Oxygen <=> 2-Methoxy-6-all-trans-polyprenyl-1,4-benzoquinol + H2O (R12658, EC 1.14.13.-). Catalysed by 2-octaprenyl-6-methoxyphenol hydroxylase: ubiH (BZ20_3012).
7. 2-Methoxy-6-all-trans-polyprenyl-1,4-benzoquinol => 5-Methoxy-2-methyl-3-(all-trans-polyprenyl)benzene-1,4-diol. S-Adenosyl-L-methionine + 2-Methoxy-6-all-trans-polyprenyl-1,4-benzoquinol <=> S-Adenosyl-L-homocysteine + 5-Methoxy-2-methyl-3-(all-trans-polyprenyl)benzene-1,4-diol (R09737, EC 2.1.1.201). Catalysed by demethylmenaquinone methyltransferase / 2-methoxy-6-polyprenyl-1,4-benzoquinol methylase: ubiE.
8. 5-Methoxy-2-methyl-3-(all-trans-polyprenyl)benzene-1,4-diol => 3-Demethylubiquinol. 5-Methoxy-2-methyl-3-(all-trans-polyprenyl)benzene-1,4-diol + Reduced acceptor + Oxygen <=> 3-Demethylubiquinol + Acceptor + H2O (R12067, EC 1.14.99.60). Catalysed by 3-demethoxyubiquinol 3-hydroxylase: BZ20_913.
9. 3-Demethylubiquinol => Ubiquinol. S-Adenosyl-L-methionine + 3-Demethylubiquinol <=> S-Adenosyl-L-homocysteine + Ubiquinol (R12657, EC 2.1.1.64). Catalysed by 2-polyprenyl-6-hydroxyphenyl methylase / 3-demethylubiquinone-9 3-methyltransferase: ubiG.

Ubiquinone biosynthesis, O2-independent, prokaryotes, chorismate (+ polyprenyl-PP) => ubiquinol (module M00989, complete in this genome)
1. Chorismate <=> 4-Hydroxybenzoate. Reaction R01302 (BZ20_1746), as in step 1 of module M00117.
2. 4-Hydroxybenzoate + all-trans-Polyprenyl diphosphate => 4-Hydroxy-3-polyprenylbenzoate. Reaction R05000 (ubiA), as in step 2 of module M00117.
3. 4-Hydroxy-3-polyprenylbenzoate => 2-Polyprenylphenol. Reaction R04985 (BZ20_1860, BZ20_3599), as in step 3 of module M00117.
4. 2-Polyprenylphenol => 2-Polyprenyl-6-hydroxyphenol. 2-Polyprenylphenol + Prephenate + Acceptor <=> 2-Polyprenyl-6-hydroxyphenol + Phenylpyruvate + CO2 + Reduced acceptor (R13439, EC 1.97.1.15). Catalysed by 2-(all-trans-polyprenyl)phenol 6-hydroxylase (prephenate) UbiU: BZ20_1611; 2-(all-trans-polyprenyl)phenol 6-hydroxylase (prephenate) UbiV: BZ20_1612.
5. 2-Polyprenyl-6-hydroxyphenol => 2-Polyprenyl-6-methoxyphenol. Reaction R08769 (ubiG), as in step 5 of module M00117.
6. 2-Polyprenyl-6-methoxyphenol => 2-Methoxy-6-all-trans-polyprenyl-1,4-benzoquinol. 2-Polyprenyl-6-methoxyphenol + Prephenate + Acceptor <=> 2-Methoxy-6-all-trans-polyprenyl-1,4-benzoquinol + Phenylpyruvate + CO2 + Reduced acceptor (R13440, EC 1.97.1.15). Catalysed by 2-(all-trans-polyprenyl)phenol 6-hydroxylase (prephenate) UbiU: BZ20_1611; 2-(all-trans-polyprenyl)phenol 6-hydroxylase (prephenate) UbiV: BZ20_1612.
7. 2-Methoxy-6-all-trans-polyprenyl-1,4-benzoquinol => 5-Methoxy-2-methyl-3-(all-trans-polyprenyl)benzene-1,4-diol. Reaction R09737 (ubiE), as in step 7 of module M00117.
8. 5-Methoxy-2-methyl-3-(all-trans-polyprenyl)benzene-1,4-diol => 3-Demethylubiquinol. 5-Methoxy-2-methyl-3-(all-trans-polyprenyl)benzene-1,4-diol + Prephenate + Acceptor <=> 3-Demethylubiquinol + Phenylpyruvate + CO2 + Reduced acceptor (R13441, EC 1.97.1.15). Catalysed by 2-(all-trans-polyprenyl)phenol 6-hydroxylase (prephenate) UbiU: BZ20_1611; 2-(all-trans-polyprenyl)phenol 6-hydroxylase (prephenate) UbiV: BZ20_1612.
9. 3-Demethylubiquinol => Ubiquinol. Reaction R12657 (ubiG), as in step 9 of module M00117.

Further reactions
- Phylloquinone => Phylloquinol. Phylloquinone + NADH + H+ <=> Phylloquinol + NAD+ (R03816, EC 1.6.5.2). Catalysed by NAD(P)H dehydrogenase (quinone): wrbA (BZ20_246); NAD(P)H dehydrogenase (quinone): BZ20_3777.
- Links 2-Polyprenyl-3-methyl-6-methoxy-1,4-benzoquinone and 2-Polyprenyl-3-methyl-5-hydroxy-6-methoxy-1,4-benzoquinone. 2-Polyprenyl-3-methyl-6-methoxy-1,4-benzoquinone + Reduced acceptor + Oxygen <=> 2-Polyprenyl-3-methyl-5-hydroxy-6-methoxy-1,4-benzoquinone + Acceptor + H2O (R08775, EC 1.14.13.-). Catalysed by 3-demethoxyubiquinol 3-hydroxylase: BZ20_913.
- Menaquinone => Menaquinol. Menaquinone + H+ + NADH <=> Menaquinol + NAD+ (R02964, EC 1.6.5.2). Catalysed by NAD(P)H dehydrogenase (quinone): wrbA; NAD(P)H dehydrogenase (quinone): BZ20_3777.
- 2-Polyprenyl-6-methoxyphenol + Oxygen <=> 2-Polyprenyl-6-methoxy-1,4-benzoquinone + H2O (R08773, EC 1.14.13.-). Catalysed by 2-octaprenyl-6-methoxyphenol hydroxylase: ubiH.
- 2-Polyprenyl-6-methoxy-1,4-benzoquinone + S-Adenosyl-L-methionine <=> 2-Polyprenyl-3-methyl-6-methoxy-1,4-benzoquinone + S-Adenosyl-L-homocysteine (R08774). Catalysed by demethylmenaquinone methyltransferase / 2-methoxy-6-polyprenyl-1,4-benzoquinol methylase: ubiE.

Other genes on the map
- BZ20_1610: hypothetical protein [K24843]

Modules complete in this genome
- Menaquinone biosynthesis, chorismate (+ polyprenyl-PP) => menaquinol (M00116)
- Ubiquinone biosynthesis, prokaryotes, chorismate (+ polyprenyl-PP) => ubiquinol (M00117)
- Ubiquinone biosynthesis, O2-independent, prokaryotes, chorismate (+ polyprenyl-PP) => ubiquinol (M00989)
